Cardiolipin Biosynthesis CL(22:5(4Z,7Z,10Z,13Z,16Z)/18:0/14:0/20:4(5Z,8Z,11Z,14Z)) (SMP0319221)

Organism: Mus musculus
Category: Metabolite Pathway / Metabolic

Summary
Cardiolipin (CL) is an important component of the inner mitochondrial membrane where it constitutes about 20% of the total lipid composition. It is essential for the optimal function of numerous enzymes that are involved in mitochondrial energy metabolism (Wikipedia). Cardiolipin biosynthesis occurs mainly in the mitochondria, but there also exists an alternative synthesis route for CDP-diacylglycerol that takes place in the endoplasmic reticulum. This second route may supplement this pathway. All membrane-localized enzymes are coloured dark green in the image. First, dihydroxyacetone phosphate (or glycerone phosphate) from glycolysis is used by the cytosolic enzyme glycerol-3-phosphate dehydrogenase [NAD(+)] to synthesize sn-glycerol 3-phosphate. Second, the mitochondrial outer membrane enzyme glycerol-3-phosphate acyltransferase esterifies an acyl-group to the sn-1 position of sn-glycerol 3-phosphate to form 1-acyl-sn-glycerol 3-phosphate (lysophosphatidic acid or LPA). Third, the enzyme 1-acyl-sn-glycerol-3-phosphate acyltransferase converts LPA into phosphatidic acid (PA or 1,2-diacyl-sn-glycerol 3-phosphate) by esterifying an acyl-group to the sn-2 position of the glycerol backbone. PA is then transferred to the inner mitochondrial membrane to continue cardiolipin synthesis. Fourth, magnesium-dependent phosphatidate cytidylyltransferase catalyzes the conversion of PA into CDP-diacylglycerol. Fifth, CDP-diacylglycerol--glycerol-3-phosphate 3-phosphatidyltransferase synthesizes phosphatidylglycerophosphate (PGP). Sixth, phosphatidylglycerophosphatase and protein-tyrosine phosphatase dephosphorylates PGP to form phosphatidylglycerol (PG). Last, cardiolipin synthase catalyzes the synthesis of cardiolipin by transferring a phosphatidyl group from a second CDP-diacylglycerol to PG. It requires a divalent metal cation cofactor.

Proteins
Glycerol-3-phosphate dehydrogenase [NAD(+)], cytoplasmic (Gpd1, P13707); Glycerol-3-phosphate dehydrogenase [NAD(+)], cytoplasmic (Gpd1, Q5DTS5); 1-Acyl-sn-glycerol-3-phosphate acyltransferase epsilon (Agpat5, Q9D1E8); 1-acyl-sn-glycerol-3-phosphate acyltransferase epsilon (Agpat5, Q8CGN6); Phosphatidate cytidylyltransferase 2 (Cds2, Q99L43); Phosphatidate cytidylyltransferase 2 (Cds2, Q6NSU1); CDP-diacylglycerol--glycerol-3-phosphate 3-phosphatidyltransferase, mitochondrial (Pgs1, Q8BHF7); CDP-diacylglycerol--glycerol-3-phosphate 3-phosphatidyltransferase, mitochondrial (Pgs1, Q8R4R7); Phosphatidylglycerophosphatase and protein-tyrosine phosphatase 1 (Ptpmt1, Q66GT5); Phosphatidylglycerophosphatase and protein-tyrosine phosphatase 1 (Ptpmt1, Q9D622); Glycerol-3-phosphate acyltransferase; Cardiolipin synthase

Genes in the diagram
Gpam, Crls1

Metabolites
CDP-DG(14:0/20:4(5Z,8Z,11Z,14Z)); CDP-DG(22:5(4Z,7Z,10Z,13Z,16Z)/18:0); Coenzyme A; Cytidine monophosphate; Cytidine triphosphate; Dihydroxyacetone phosphate; Glycerol 3-phosphate; Hydrogen Ion; LysoPA(22:5(4Z,7Z,10Z,13Z,16Z)/0:0); NAD; NADH; Osbondoyl-CoA; PA(22:5(4Z,7Z,10Z,13Z,16Z)/18:0); PG(16:0/16:0); PGP(22:5(4Z,7Z,10Z,13Z,16Z)/18:0); Phosphate; Pyrophosphate; Stearoyl-CoA; Water

Reactions among these elements
1. Dihydroxyacetone phosphate + NADH => Glycerol 3-phosphate + NAD; enzyme: Glycerol-3-phosphate dehydrogenase [NAD(+)], cytoplasmic (Gpd1)
2. Osbondoyl-CoA + Glycerol 3-phosphate => Coenzyme A + LysoPA(22:5(4Z,7Z,10Z,13Z,16Z)/0:0); enzyme: Glycerol-3-phosphate acyltransferase (Gpam)
3. LysoPA(22:5(4Z,7Z,10Z,13Z,16Z)/0:0) + Stearoyl-CoA => PA(22:5(4Z,7Z,10Z,13Z,16Z)/18:0) + Coenzyme A; enzyme: 1-Acyl-sn-glycerol-3-phosphate acyltransferase epsilon (Agpat5)
4. Cytidine triphosphate + PA(22:5(4Z,7Z,10Z,13Z,16Z)/18:0) => Pyrophosphate + CDP-DG(22:5(4Z,7Z,10Z,13Z,16Z)/18:0); enzyme: Phosphatidate cytidylyltransferase 2 (Cds2)
5. CDP-DG(22:5(4Z,7Z,10Z,13Z,16Z)/18:0) + Glycerol 3-phosphate => PGP(22:5(4Z,7Z,10Z,13Z,16Z)/18:0) + Cytidine monophosphate; enzyme: CDP-diacylglycerol--glycerol-3-phosphate 3-phosphatidyltransferase, mitochondrial (Pgs1)

References
PMID 3027100, PMID 3755721, PMID 3015943, PMID 1721057, PMID 16682971, PMID 16141072